# O-Antigen repeat unit biosynthesis - Salmonella enterica subsp. enterica serovar Typhimurium var. 5- CFSAN001921
KEGG pathway setc00542
Organism: Salmonella enterica subsp. enterica serovar Typhimurium var. 5- CFSAN001921 (Prokaryotes > Bacteria > Enterobacteria > Salmonella)
Derived from the reference map by orthology, which does not show that the pathway is active here.
Class: Metabolism > Glycan biosynthesis and metabolism

## Genes
CFSAN001921_20840: UDP-phosphate alpha-N-acetylglucosaminyl 1-phosphate transferase [K02851; EC 2.7.8.33, 2.7.8.35]
